Amino Acid Metabolism in Lactiplantibacillus plantarum WCFS1
Subsystem of LPL_MD1 (Devlin-Moyer/macaw), a genome-scale metabolic model of Lactiplantibacillus plantarum WCFS1. It holds 37 reactions and 32 genes.

- (S)-3-Methyl-2-oxopentanoate + CoA + NAD+ → NADH + CO2 + 2-Methylbutanoyl-CoA in the cytosol. 2-oxoisovalerate dehydrogenase (acylating; 3-methyl-2-oxopentanoate) (EC 1.2.1, 1.2.1.25), encoded by lp_2151 and lp_2152 and lp_2153 and lp_2154. Closed in the default model.
- 2-Methylbutanoyl-CoA + Phosphate → 2 methylbutanoyl p + CoA in the cytosol. 2 oxobutanoyl coa phosphotransacetylation, encoded by lp_0807.
- ADP + 2 methylbutanoyl p → ATP + 2 methyl butanoic acid in the cytosol. 2 methylbutanoyl p acyl kinase, encoded by unknown gene or lp_2242.
- L-Alanine [extracellular space] + H+ [extracellular space] ⇌ L-Alanine [cytosol] + H+ [cytosol]. L alanine reversible transport via proton symport, encoded by unknown gene or lp_3339.
- CoA + NAD+ + 3-Methyl-2-oxobutanoate → NADH + Isobutyryl-CoA + CO2 in the cytosol. 2-oxoisovalerate dehydrogenase (acylating; 3-methyl-2-oxobutanoate) (EC 1.2.1.25), encoded by lp_2151 and lp_2152 and lp_2153 and lp_2154. Closed in the default model.
- Isobutyryl-CoA + Phosphate → Isobutyryl phosphate + CoA in the cytosol. Isobutyryl phosphotransacetylase, encoded by lp_0807.
- ADP + Isobutyryl phosphate → 2 methylpropanoic acid + ATP in the cytosol. Isobutyryl p acyl kinase, encoded by unknown gene or lp_2242.
- 2-Dehydro-3-deoxy-D-arabino-heptonate 7-phosphate → 3-Dehydroquinate + Phosphate in the cytosol. 3-dehydroquinate synthase (EC 4.2.3.4), encoded by lp_1086.
- L-Tyrosine + ATP + TRNA(Tyr) → AMP + Diphosphate + L-Tyrosyl-tRNA(Tyr) + H+ in the cytosol. Tyrosyl tRNA synthetase, encoded by lp_2807.
- H2O + O-Phospho-L-homoserine → L-Threonine + Phosphate in the cytosol. Threonine synthase (EC 4.2.3.1), encoded by lp_2758.
- L-Threonine ⇌ Glycine + Acetaldehyde in the cytosol. Threonine aldolase (EC 4.1.2.48, 4.1.2.5), encoded by lp_2375.
- L-Serine → Ammonium + Pyruvate in the cytosol. L-serine deaminase (EC 4.3.1.15, 4.3.1.17, 4.3.1.19), encoded by lp_0505 and lp_0506.
- 2-Oxoglutarate + 4-Hydroxy-L-glutamate ⇌ L-Glutamate + D 4 Hydroxy 2 oxoglutarate in the cytosol. Aspartate transaminase, encoded by lp_1739.
- ATP + L-Glutamate → ADP + L-Glutamate 5-phosphate in the cytosol. Glutamate 5-kinase (EC 2.7.2.11), encoded by lp_0016.
- L-Cysteine + 2-Oxoglutarate + H+ ⇌ Mercaptopyruvate + L-Glutamate in the cytosol. Aspartate transaminase, encoded by lp_1739.
- 2-Oxoglutarate + L-Tyrosine ⇌ 3-(4-Hydroxyphenyl)pyruvate + L-Glutamate in the cytosol. Tyrosine transaminase (EC 2.6.1.1, 2.6.1.5, 2.6.1.57), encoded by lp_1739 or lp_1280.
- 2-Oxoglutarate + L-Leucine ⇌ L-Glutamate + 4-Methyl-2-oxopentanoate in the cytosol. Leucine transaminase (EC 2.6.1.42, 2.6.1.6, 2.6.1.67), encoded by lp_2390.
- 4-Methyl-2-oxopentanoate + NADH + H+ ⇌ NAD+ + L 2 hydroxyisocaproate in the cytosol. L 2 hydroxyisocaproate dehydrogenase, encoded by lp_2788.
- 4-Methyl-2-oxopentanoate + CoA + NAD+ → NADH + CO2 + Isovaleryl-CoA in the cytosol. 2-oxoisovalerate dehydrogenase (acylating; 4-methyl-2-oxopentaoate) (EC 1.2.1, 1.2.1.25), encoded by lp_2151 and lp_2152 and lp_2153 and lp_2154. Closed in the default model.
- Isovaleryl-CoA + Phosphate → CoA + Isovaleryl phosphate in the cytosol. Isovaleryl coa phosphotransacetylation, encoded by lp_0807.
- ADP + Isovaleryl phosphate → ATP + 3 methylbutanoic acid in the cytosol. Isovaleryl p acyl kinase, encoded by unknown gene or lp_2242.
- 2-Oxoglutarate + L-Phenylalanine ⇌ L-Glutamate + Phenylpyruvate in the cytosol. Phenylalanine transaminase (EC 2.6.1.1, 2.6.1.5, 2.6.1.57), encoded by lp_1739 or lp_1280.
- Phenylpyruvate + H+ → Phenylacetaldehyde + CO2 in the cytosol. Phenylpyruvate decarboxylase (EC 4.1.1.-, 4.1.1.43), encoded by lp_3665.
- NADH + (S)-3-Methyl-2-oxopentanoate + H+ ⇌ NAD+ + 2 hydroxy 3 methyl pentanoate in the cytosol. 2 hydroxy 3 methylpentanoate dehydrogenase, encoded by lp_2788.
- L-Methionine + ATP + H2O → Diphosphate + S-Adenosyl-L-methionine + Phosphate in the cytosol. Methionine adenosyltransferase (EC 2.5.1.6), encoded by lp_1301.
- TRNA(Asp) + L-Aspartate + ATP → AMP + L-Aspartyl-tRNA(Asp) + Diphosphate + H+ in the cytosol. Aspartyl tRNA synthetase, encoded by lp_1980.
- D-erythro-1-(Imidazol-4-yl)glycerol 3-phosphate + H+ → 3-(Imidazol-4-yl)-2-oxopropyl phosphate + H2O in the cytosol. Imidazoleglycerol phosphate dehydratase (EC 4.2.1.19), encoded by lp_2558.
- L-Serine + Indole → L-Tryptophan + H2O in the cytosol. Tryptophan synthase (indole) (EC 4.2.1.122, 4.2.1.20), encoded by lp_1658 and lp_1657.
- ATP + TRNA(Trp) + L-Tryptophan → Diphosphate + AMP + H+ + L-Tryptophanyl-tRNA(Trp) in the cytosol. Tryptophanyl tRNA synthetase, encoded by lp_0434.
- ATP + Shikimate → ADP + H+ + Shikimate 5-phosphate in the cytosol. Shikimate kinase (EC 2.7.1.71), encoded by lp_2033.
- 1-(2-Carboxyphenylamino)-1-deoxy-D-ribulose 5-phosphate + H+ → C'-(3-Indolyl)-glycerol 3-phosphate + H2O + CO2 in the cytosol. Indole-3-glycerol-phosphate synthase (EC 4.1.1.48), encoded by lp_1655.
- L-Serine + C'-(3-Indolyl)-glycerol 3-phosphate → L-Tryptophan + Glyceraldehyde 3-phosphate + H2O in the cytosol. Tryptophan synthase (indoleglycerol phosphate) (EC 4.2.1.20), encoded by lp_1658 and lp_1657.
- NADH + H+ + 3-Methyl-2-oxobutanoate ⇌ NAD+ + 2 hydroxy 3 methyl butanoate in the cytosol. 2 hydroxy 3 methylbutanoate dehydrogenase, encoded by lp_2788.
- Chorismate + L-Glutamine → Pyruvate + L-Glutamate + Anthranilate + H+ in the cytosol. Anthranilate synthase (EC 4.1.3.27), encoded by lp_1652 and lp_1653.
- 5-Phospho-alpha-D-ribose 1-diphosphate + Anthranilate → Diphosphate + N-(5-Phospho-D-ribosyl)anthranilate in the cytosol. Anthranilate phosphoribosyltransferase (EC 2.4.2.18), encoded by lp_1654.
- TRNA(Leu) + L-Leucine + ATP → AMP + Diphosphate + L-Leucyl-tRNA(Leu) + H+ in the cytosol. Leucyl tRNA synthetase, encoded by lp_1316.
- Hydrogen sulfide + O Acetyl L homoserine ⇌ L-Homocysteine + Acetate + H+ in the cytosol. O acetylhomoserine  thiol  lyase (EC 2.5.1.49), encoded by lp_2536.